Tyrosine, Tryptophan, and Phenylalanine Metabolism in an organism or community that the file does not name
Subsystem of Skeletal Muscle ['T3(81459)'] (ACabbia/tissueModels-distance), a genome-scale metabolic model of an organism or community that the file does not name. It holds 3 reactions and 3 genes.
The model file names no subsystems; reactions are grouped by the subsystem or pathway that their identifiers have in BiGG, VMH, KEGG or MetaCyc, so a group may be only a fragment of its pathway.

- 2 hydrogen peroxide → 2 H2O + dioxygen in the peroxisome. catalase A, peroxisomal (EC 1.11.1.21, 1.11.1.6), encoded by HGNC:1516.
- 2-oxoglutarate(2-) + L-phenylalanine ⇌ L-glutamate(1-) + keto-phenylpyruvate in the cytoplasm. phenylalanine transaminase (EC 2.6.1.1, 2.6.1.5, 2.6.1.57), encoded by HGNC:4432.
- 2-oxoglutarate(2-) + L-tyrosine ⇌ 3-(4-hydroxyphenyl)pyruvate + L-glutamate(1-) in the cytoplasm. tyrosine transaminase (EC 2.6.1.1, 2.6.1.5, 2.6.1.57), encoded by HGNC:11573 or HGNC:4432.